Cell wall biosynthesis in Roseburia inulinivorans DSM 16841
Subsystem of AGORA 1.03 Roseburia inulinivorans DSM 16841, a genome-scale metabolic model of Roseburia inulinivorans DSM 16841. It holds 38 reactions and 25 genes.

1. glucosamine-1-phosphate N-acetyltransferase, EC 2.3.1.157, 2.3.1.4
   Acetyl-CoA + D-Glucosamine 1-phosphate → N-Acetyl-D-glucosamine 1-phosphate + CoA + H+  (cytosol)
   Genes: 622312.4.peg.1232 or 622312.4.peg.1316

2. glutamine synthetase (uaaAgld), EC 6.3.1.2
   ATP + Ammonium + Undecaprenyl-diphospho-N-acetylmuramoyl-(N-acetylglucosamine)-L-alanyl-D-glutamyl-L-lysyl-D-alanyl-D-alanine → ADP + H+ + phosphate + Undecaprenyl-diphospho-N-acetylmuramoyl-(N-acetylglucosamine)-L-alanyl-D-glutaminyl-L-lysyl-D-alanyl-D-alanine  (cytosol)
   Genes: 622312.4.peg.271

3. Hexadecanoyl(palmitoyl)-glycerol-3-phosphate O-acyltransferase
   Glycerol 3-phosphate + fa6coa,Iso-C16:0 CoA Isohexadecanoyl-CoA ⇌ 1-hexadecanoyl-sn-glycerol 3-phosphate + CoA  (cytosol)
   Genes: (622312.4.peg.1909 and 622312.4.peg.43) or (622312.4.peg.43 and 622312.4.peg.77)

4. isoheptadecanoyl-UDP-glucosyltransferase (monoglucosyl)
   1,2-Diisoheptadecanoyl-sn-glycerol + UDPglucose ⇌ H+ + Monoglucosyl-1,2 diisoheptadecanoylglycerol + UDP  (cytosol)
   Genes: 622312.4.peg.1908

5. isoheptadecanoyl-UDP-glucosyltransferase (diglucosyl)
   Monoglucosyl-1,2 diisoheptadecanoylglycerol + UDPglucose ⇌ Diglucosyl-1,2 diisoheptadecanoylglycerol + H+ + UDP  (cytosol)
   Genes: 622312.4.peg.1908

6. isopentadecanoyl-UDP-glucosyltransferase (monoglucosyl)
   1,2-Diisopentadecanoyl-sn-glycerol + UDPglucose ⇌ H+ + Monoglucosyl-1,2 diisopentadecanoylglycerol + UDP  (cytosol)
   Genes: 622312.4.peg.1908

7. isopentadecanoyl-UDP-glucosyltransferase (diglucosyl)
   Monoglucosyl-1,2 diisopentadecanoylglycerol + UDPglucose ⇌ Diglucosyl-1,2 diisopentadecanoylglycerol + H+ + UDP  (cytosol)
   Genes: 622312.4.peg.1908

8. isotetradecanoyl-UDP-glucosyltransferase (monoglucosyl)
   1,2-Diisotetradecanoyl-sn-glycerol + UDPglucose ⇌ H+ + Monoglucosyl-1,2 diisotetradecanoylglycerol + UDP  (cytosol)
   Genes: 622312.4.peg.1908

9. isotetradecanoyl-UDP-glucosyltransferase (diglucosyl)
   Monoglucosyl-1,2 diisotetradecanoylglycerol + UDPglucose ⇌ Diglucosyl-1,2 diisotetradecanoylglycerol + H+ + UDP  (cytosol)
   Genes: 622312.4.peg.1908

10. isohexadecanoyl-UDP-glucosyltransferase (monoglucosyl)
   1,2-Diisohexadecanoyl-sn-glycerol + UDPglucose ⇌ H+ + Monoglucosyl-1,2 diisohexadecanoylglycerol + UDP  (cytosol)
   Genes: 622312.4.peg.1908

11. isohexadecanoyl-UDP-glucosyltransferase (diglucosyl)
   Monoglucosyl-1,2 diisohexadecanoylglycerol + UDPglucose ⇌ Diglucosyl-1,2 diisohexadecanoylglycerol + H+ + UDP  (cytosol)
   Genes: 622312.4.peg.1908

12. Myristoyl-UDP-glucosyltransferase monoglucosyl
   1,2-Diacyl-sn-glycerol (ditetradecanoyl, n-C14:0) + UDPglucose ⇌ H+ + Monoglucosyl-1,2 dimyristoylglycerol + UDP  (cytosol)
   Genes: 622312.4.peg.1908

13. Myristoyl-UDP-glucosyltransferase diglucosyl
   Monoglucosyl-1,2 dimyristoylglycerol + UDPglucose ⇌ Diglucosyl-1,2 dimyristoylglycerol + H+ + UDP  (cytosol)
   Genes: 622312.4.peg.1908

14. phosphoglucosamine mutase, EC 5.4.2.10
   D-Glucosamine 1-phosphate ⇌ D-Glucosamine 6-phosphate  (cytosol)
   Genes: 622312.4.peg.2358

15. Palmitoyl-UDP-glucosyltransferase monoglucosyl
   1,2-Diacyl-sn-glycerol (dihexadecanoyl, n-C16:0) + UDPglucose ⇌ H+ + Monoglucosyl-1,2 dipalmitoylglycerol + UDP  (cytosol)
   Genes: 622312.4.peg.1908

16. Palmitoyl-UDP-glucosyltransferase diglucosyl
   Monoglucosyl-1,2 dipalmitoylglycerol + UDPglucose ⇌ Diglucosyl-1,2 dipalmitoylglycerol + H+ + UDP  (cytosol)
   Genes: 622312.4.peg.1908

17. Stearoyl-glycerol-3-phosphate O-acyltransferase
   Glycerol 3-phosphate + Stearoyl-CoA (n-C18:0CoA) → 1-octadecanoyl-sn-glycerol 3-phosphate + CoA  (cytosol)
   Genes: (622312.4.peg.1909 and 622312.4.peg.43) or (622312.4.peg.43 and 622312.4.peg.77)

18. Stearoyl-UDP-glucosyltransferase monoglucosyl
   1,2-Diacyl-sn-glycerol (dioctadecanoyl, n-C18:0) + UDPglucose → H+ + Monoglucosyl-1,2 distearoylglycerol + UDP  (cytosol)
   Genes: 622312.4.peg.1908

19. Stearoyl-UDP-glucosyltransferase diglucosyl
   Monoglucosyl-1,2 distearoylglycerol + UDPglucose → Diglucosyl-1,2 distearoylglycerol + H+ + UDP  (cytosol)
   Genes: 622312.4.peg.1908

20. Tetradecanoyl-CoA(myristoyl)-glycerol-3-phosphate O-acyltransferase
   Glycerol 3-phosphate + Tetradecanoyl-CoA (n-C14:0CoA) ⇌ 1-tetradecanoyl-sn-glycerol 3-phosphate + CoA  (cytosol)
   Genes: (622312.4.peg.1909 and 622312.4.peg.43) or (622312.4.peg.43 and 622312.4.peg.77)

21. DTDP-4-Dehydrorhamnose 3, 5-Epimerase, EC 5.1.3.13
   dTDP-4-dehydro-6-deoxy-alpha-D-glucose(2-) → dTDP-4-dehydro-6-deoxy-L-mannose(2-)  (cytosol)
   Genes: 622312.4.peg.2348

22. Teichoic acid D-alanine substituted export
   Peptidoglycan polymer (n-1 subunits) + Prenol-45n teichoic acid-alanine substituted ⇌ glycerol teichoic acid (n=45), linked, D-ala substituted + Undecaprenyl phosphate  (cytosol)
   Genes: 622312.4.peg.2346 and 622312.4.peg.2347 and 622312.4.peg.3244

23. phospho-N-acetylmuramoyl-pentapeptide-transferase (gamma-glutamate), EC 2.7.8.13
   UDP-N-acetylmuramoyl-L-alanyl-gamma-D-glutamyl-L-lysyl-D-alanyl-D-alanine + Undecaprenyl phosphate → Undecaprenyl-diphospho-N-acetylmuramoyl-L-alanyl-gamma-D-glutamyl-L-lysyl-D-alanyl-D-alanine + UMP  (cytosol)
   Genes: 622312.4.peg.1138

24. UDP-N-acetylglucosamine-N-acetylmuramyl-(pentapeptide)pyrophosphoryl-undecaprenol N-acetylglucosamine transferase, EC 2.4.1.227
   Undecaprenyl-diphospho-N-acetylmuramoyl-L-alanyl-gamma-D-glutamyl-L-lysyl-D-alanyl-D-alanine + UDP-N-acetyl-alpha-D-glucosamine(2-) → H+ + Undecaprenyl-diphospho-N-acetylmuramoyl-(N-acetylglucosamine)-L-alanyl-gamma-D-glutamyl-L-lysyl-D-alanyl-D-alanine + UDP  (cytosol)
   Genes: 622312.4.peg.699

25. glutamine synthetase (uaaGgla), EC 6.3.1.2, 6.3.5.-
   ATP + Ammonium + Undecaprenyl-diphospho-N-acetylmuramoyl-(N-acetylglucosamine)-L-alanyl-gamma-D-glutamyl-L-lysyl-D-alanyl-D-alanine → ADP + H+ + phosphate + Undecaprenyl-diphospho-N-acetylmuramoyl-(N-acetylglucosamine)-L-alanyl-D-isoglutaminyl-L-lysyl-D-alanyl-D-alanine  (cytosol)
   Genes: 622312.4.peg.271

26. phospho-N-acetylmuramoyl-pentapeptide-transferase (meso-2,6-diaminopimelate), EC 2.7.8.13
   Undecaprenyl phosphate + UDP-N-acetylmuramoyl-L-alanyl-D-glutamyl-meso-2,6-diaminopimeloyl-D-alanyl-D-alanine → Undecaprenyl-diphospho-N-acetylmuramoyl-L-alanyl-D-glutamyl-meso-2,6-diaminopimeloyl-D-alanyl-D-alanine + UMP  (cytosol)
   Genes: 622312.4.peg.1138

27. UDP-N-acetylglucosamine-N-acetylmuramyl-(pentapeptide)pyrophosphoryl-undecaprenol N-acetylglucosamine transferase, EC 2.4.1.227
   UDP-N-acetyl-alpha-D-glucosamine(2-) + Undecaprenyl-diphospho-N-acetylmuramoyl-L-alanyl-D-glutamyl-meso-2,6-diaminopimeloyl-D-alanyl-D-alanine → H+ + Undecaprenyl-diphospho-N-acetylmuramoyl-(N-acetylglucosamine)-L-ala-D-glu-meso-2,6-diaminopimeloyl-D-ala-D-ala + UDP  (cytosol)
   Genes: 622312.4.peg.699

28. glutamine synthetase (uaagmda), EC 6.3.1.2
   ATP + Ammonium + Undecaprenyl-diphospho-N-acetylmuramoyl-(N-acetylglucosamine)-L-ala-D-glu-meso-2,6-diaminopimeloyl-D-ala-D-ala → ADP + H+ + phosphate + Undecaprenyl-diphospho-N-acetylmuramoyl-(N-acetylglucosamine)-L-alanyl-D-glutaminyl-meso-2,6-diaminopimeloyl-D-alanyl-D-alanine  (cytosol)
   Genes: 622312.4.peg.271

29. Peptidoglycan subunit synthesis
   Peptidoglycan polymer (n-1 subunits) + H+ + Undecaprenyl-diphospho-N-acetylmuramoyl-(N-acetylglucosamine)-L-ala-D-glu-meso-2,6-diaminopimeloyl-D-ala-D-ala → Peptidoglycan polymer (n subunits) + CO2 + Undecaprenyl diphosphate  (cytosol)
   Genes: 622312.4.peg.1414 or 622312.4.peg.3552

30. undecaprenyl-diphosphatase
   H2O + Undecaprenyl diphosphate → H+ + phosphate + Undecaprenyl phosphate  (cytosol)
   Genes: 622312.4.peg.227 or 622312.4.peg.3388

31. Teichoic acid glucose substituted export
   Peptidoglycan polymer (n-1 subunits) + Prenol-45n teichoic acid-glucose substituted ⇌ glycerol teichoic acid (n=45), linked, glucose substituted + Undecaprenyl phosphate  (cytosol)
   Genes: 622312.4.peg.2346 and 622312.4.peg.2347 and 622312.4.peg.3244

32. Teichoic acid unsubstituted export
   Peptidoglycan polymer (n-1 subunits) + Prenol-45n teichoic acid ⇌ glycerol teichoic acid (n=45), linked, unsubstituted + Undecaprenyl phosphate  (cytosol)
   Genes: 622312.4.peg.2346 and 622312.4.peg.2347 and 622312.4.peg.3244

33. UDP-N-acetylenolpyruvoylglucosamine reductase, EC 1.3.1.98
   H+ + NADPH + UDP-N-acetyl-3-O-(1-carboxyvinyl)-D-glucosamine → NADP+ + UDP-N-acetylmuramate  (cytosol)
   Genes: 622312.4.peg.3087

34. UDP-N-acetylmuramoyl-L-alanine synthetase, EC 6.3.2.8
   L-alanine + ATP + UDP-N-acetylmuramate → ADP + H+ + phosphate + UDP-N-acetylmuramoyl-L-alanine  (cytosol)
   Genes: 622312.4.peg.3379

35. UDP-N-acetylmuramoyl-L-alanyl-D-glutamate synthetase, EC 6.3.2.9
   ATP + D-Glutamate + UDP-N-acetylmuramoyl-L-alanine → ADP + H+ + phosphate + UDP-N-acetylmuramoyl-L-alanyl-D-glutamate  (cytosol)
   Genes: 622312.4.peg.1137

36. UDP-N-acetylmuramoyl-L-alanyl-D-glutamyl-meso-2,6-diaminopimelate synthetase, EC 6.3.2.13
   meso-2,6-Diaminoheptanedioate + ATP + UDP-N-acetylmuramoyl-L-alanyl-D-glutamate → ADP + H+ + phosphate + UDP-N-acetylmuramoyl-L-alanyl-D-gamma-glutamyl-meso-2,6-diaminopimelate  (cytosol)
   Genes: (622312.4.peg.3135 and 622312.4.peg.3672) or 622312.4.peg.3136

37. UDP-N-acetylmuramoyl-L-alanyl-D-glutamyl-meso-2,6-diaminopimeloyl-D-alanyl-D-alanine synthetase, EC 6.3.2.10
   D-Alanyl-D-alanine + ATP + UDP-N-acetylmuramoyl-L-alanyl-D-gamma-glutamyl-meso-2,6-diaminopimelate → ADP + H+ + phosphate + UDP-N-acetylmuramoyl-L-alanyl-D-glutamyl-meso-2,6-diaminopimeloyl-D-alanyl-D-alanine  (cytosol)
   Genes: 622312.4.peg.1921

38. Undecaprenyl diphosphate synthase, EC 2.5.1, 2.5.1.31, 2.5.1.
   Farnesyl diphosphate + 8 Isopentenyl diphosphate → 8 Diphosphate + Undecaprenyl diphosphate  (cytosol)